Beta oxidation of even-chain fatty acids (peroxisomal) in Homo sapiens
Subsystem of blankName (QuantitativeBiology/ai-hackathon-humangem), a genome-scale metabolic model of Homo sapiens. It holds 50 reactions and 9 genes.

1. MAR03053
   12,15,18,21-tetracosatetraenoyl-CoA + 11 CoA + 7 FAD + 11 H2O + 11 NAD+ => 12 acetyl-CoA + 7 FADH2 + 11 H+ + 11 NADH  (peroxisome)

2. MAR03054
   (9Z,12Z,15Z,18Z,21Z)-tetracosapentaenoyl-CoA + 11 CoA + 6 FAD + 11 H2O + 11 NAD+ => 12 acetyl-CoA + 6 FADH2 + 11 H+ + 11 NADH  (peroxisome)

3. MAR03055
   (9Z,12Z,15Z,18Z)-tetracosatetraenoyl-CoA + 11 CoA + 11 FAD + 11 H2O + 11 NAD+ => 12 acetyl-CoA + 11 FADH2 + 3 H+ + 11 NADH  (peroxisome)

4. MAR03057, EC 1.3.3.6
   FAD + hexacosanoyl-CoA => (2E)-hexacosenoyl-CoA + FADH2  (peroxisome)
   Genes: ACOX3 or ACOX1
   Evidence: PMID 7876265, 17458872
   MetaNetX MNXR124346

5. MAR03058, EC 4.2.1.17
   (2E)-hexacosenoyl-CoA + H2O => 3-hydroxyhexacosanoyl-CoA  (peroxisome)
   Genes: HADHA and EHHADH and ECI1 and ECI2
   Evidence: PMID 16385454, 8902629, 9089413
   MetaNetX MNXR124345

6. MAR03059, EC 1.1.1.35, 1.1.1.211
   3-hydroxyhexacosanoyl-CoA + NAD+ => 3-oxohexacosanoyl-CoA + H+ + NADH  (peroxisome)
   Genes: ACAA1 and EHHADH and HSD17B4
   Evidence: PMID 16385454, 8902629, 9089413
   MetaNetX MNXR124344

7. MAR03060, EC 2.3.1.16
   3-oxohexacosanoyl-CoA + CoA => acetyl-CoA + tetracosanoyl-CoA  (peroxisome)
   Genes: ACAA1 and MYO5B
   Evidence: PMID 1679347
   MetaNetX MNXR124343

8. MAR03062, EC 1.3.3.6
   FAD + tetracosanoyl-CoA => (2E)-tetracosenoyl-CoA + FADH2  (peroxisome)
   Genes: ACOX3 or ACOX1
   Rhea 40320, 40319

9. MAR03063, EC 4.2.1.17
   (2E)-tetracosenoyl-CoA + H2O => 3-hydroxytetracosanoyl-CoA  (peroxisome)
   Genes: HADHA and EHHADH and ECI1 and ECI2

10. MAR03064, EC 1.1.1.35, 1.1.1.211
   3-hydroxytetracosanoyl-CoA + NAD+ => 3-oxotetracosanoyl-CoA + H+ + NADH  (peroxisome)
   Genes: ACAA1 and EHHADH and HSD17B4

11. MAR03065, EC 2.3.1.16
   3-oxotetracosanoyl-CoA + CoA => acetyl-CoA + docosanoyl-CoA  (peroxisome)
   Genes: ACAA1 and MYO5B

12. MAR03066, EC 1.3.3.6
   docosanoyl-CoA + FAD => (2E)-docosenoyl-CoA + FADH2  (peroxisome)
   Genes: ACOX3 or ACOX1

13. MAR03067, EC 4.2.1.17
   (2E)-docosenoyl-CoA + H2O => 3-hydroxydocosanoyl-CoA  (peroxisome)
   Genes: HADHA and EHHADH and ECI1 and ECI2

14. MAR03068, EC 1.1.1.35, 1.1.1.211
   3-hydroxydocosanoyl-CoA + NAD+ => 3-oxodocosanoyl-CoA + H+ + NADH  (peroxisome)
   Genes: ACAA1 and EHHADH and HSD17B4

15. MAR03069, EC 2.3.1.16
   3-oxodocosanoyl-CoA + CoA => acetyl-CoA + eicosanoyl-CoA  (peroxisome)
   Genes: ACAA1 and MYO5B

16. MAR03070, EC 1.3.3.6
   eicosanoyl-CoA + FAD => (2E)-eicosenoyl-CoA + FADH2  (peroxisome)
   Genes: ACOX3 or ACOX1

17. MAR03071, EC 4.2.1.17
   (2E)-eicosenoyl-CoA + H2O => 3-hydroxyeicosanoyl-CoA  (peroxisome)
   Genes: HADHA and EHHADH and ECI1 and ECI2

18. MAR03072, EC 1.1.1.35, 1.1.1.211
   3-hydroxyeicosanoyl-CoA + NAD+ => 3-oxoeicosanoyl-CoA + H+ + NADH  (peroxisome)
   Genes: ACAA1 and EHHADH and HSD17B4

19. MAR03073, EC 2.3.1.16
   3-oxoeicosanoyl-CoA + CoA => acetyl-CoA + stearoyl-CoA  (peroxisome)
   Genes: ACAA1 and MYO5B

20. MAR03074, EC 1.3.3.6
   FAD + stearoyl-CoA => (2E)-octadecenoyl-CoA + FADH2  (peroxisome)
   Genes: ACOX3 or ACOX1

21. MAR03075, EC 4.2.1.17
   (2E)-octadecenoyl-CoA + H2O => 3-hydroxyoctadecanoyl-CoA  (peroxisome)
   Genes: HADHA and EHHADH and ECI1 and ECI2
   Rhea 35349, 35347; KEGG R07760

22. MAR03076, EC 1.1.1.35, 1.1.1.211
   3-hydroxyoctadecanoyl-CoA + NAD+ => 3-oxooctadecanoyl-CoA + H+ + NADH  (peroxisome)
   Genes: ACAA1 and EHHADH and HSD17B4
   Rhea 35276, 35275

23. MAR03077, EC 2.3.1.16
   3-oxooctadecanoyl-CoA + CoA => acetyl-CoA + palmitoyl-CoA  (peroxisome)
   Genes: ACAA1 and MYO5B

24. MAR03078, EC 1.3.3.6
   FAD + palmitoyl-CoA => (2E)-hexadecenoyl-CoA + FADH2  (peroxisome)
   Genes: ACOX3 or ACOX1
   Evidence: PMID 17603022, 6240978, 7876265
   MetaNetX MNXR95367

25. (S)-3-Hydroxyhexadecanoyl-CoA hydro-lyase, EC 4.2.1.17
   (2E)-hexadecenoyl-CoA + H2O => (S)-3-hydroxyhexadecanoyl-CoA  (peroxisome)
   Genes: HADHA and EHHADH and ECI1 and ECI2
   Evidence: PMID 8012501, 8188243
   Rhea 31163; KEGG R04738; MetaNetX MNXR97892

26. (S)-3-Hydroxyhexadecanoyl-CoA:NAD+ oxidoreductase, EC 1.1.1.35, 1.1.1.211
   (S)-3-hydroxyhexadecanoyl-CoA + NAD+ => 3-oxopalmitoyl-CoA + H+ + NADH  (peroxisome)
   Genes: ACAA1 and EHHADH and HSD17B4
   Evidence: PMID 10231530, 10329704, 1550553, 1651711, 7150615, 8188243, 8687463, 9553139
   Rhea 31159; KEGG R04737; MetaNetX MNXR100548

27. myristoyl-CoA:acetylCoA C-myristoyltransferase, EC 2.3.1.16
   3-oxopalmitoyl-CoA + CoA => acetyl-CoA + myristoyl-CoA  (peroxisome)
   Genes: ACAA1 and MYO5B
   Evidence: PMID 10706581, 1121274, 1679347, 3194209, 6378901, 8241273
   Rhea 18161; KEGG R03991; MetaNetX MNXR95203

28. MAR03082, EC 1.3.3.6
   FAD + myristoyl-CoA => (2E)-tetradecenoyl-CoA + FADH2  (peroxisome)
   Genes: ACOX3 or ACOX1
   Evidence: PMID 17603022, 6240978, 7876265

29. (S)-3-Hydroxytetradecanoyl-CoA hydro-lyase, EC 4.2.1.17
   (2E)-tetradecenoyl-CoA + H2O => (S)-3-hydroxytetradecanoyl-CoA  (peroxisome)
   Genes: HADHA and EHHADH and ECI1 and ECI2
   Evidence: PMID 8012501, 8188243
   Rhea 31171; KEGG R04740; MetaNetX MNXR97891

30. (S)-3-Hydroxytetradecanoyl-CoA:NAD+ oxidoreductase, EC 1.1.1.35, 1.1.1.211
   (S)-3-hydroxytetradecanoyl-CoA + NAD+ => 3-oxotetradecanoyl-CoA + H+ + NADH  (peroxisome)
   Genes: ACAA1 and EHHADH and HSD17B4
   Evidence: PMID 10231530, 10329704, 1550553, 1651711, 7150615, 8188243, 8687463, 9553139
   Rhea 31167; KEGG R04739; MetaNetX MNXR100547

31. Lauroyl-CoA:acetyl-CoA C-acyltransferase, EC 2.3.1.16
   3-oxotetradecanoyl-CoA + CoA => acetyl-CoA + lauroyl-CoA  (peroxisome)
   Genes: ACAA1 and MYO5B
   Evidence: PMID 1121274, 1679347, 3194209, 6378901, 8241273
   Rhea 31091; KEGG R03858; MetaNetX MNXR95201

32. MAR03086, EC 1.3.3.6
   FAD + lauroyl-CoA => (2E)-dodecenoyl-CoA + FADH2  (peroxisome)
   Genes: ACOX3 or ACOX1
   Evidence: PMID 17603022, 6240978, 7876265
   MetaNetX MNXR95365

33. (S)-3-Hydroxydodecanoyl-CoA hydro-lyase, EC 4.2.1.17
   (2E)-dodecenoyl-CoA + H2O => (S)-3-hydroxydodecanoyl-CoA  (peroxisome)
   Genes: HADHA and EHHADH and ECI1 and ECI2
   Evidence: PMID 8012501, 8188243
   Rhea 31075; KEGG R04170; MetaNetX MNXR97890

34. (S)-3-hydroxydodecanoyl-CoA:NAD+ oxidoreductase, EC 1.1.1.35, 1.1.1.211
   (S)-3-hydroxydodecanoyl-CoA + NAD+ => 3-oxododecanoyl-CoA + H+ + NADH  (peroxisome)
   Genes: ACAA1 and EHHADH and HSD17B4
   Evidence: PMID 10231530, 10329704, 1550553, 1651711, 7150615, 8188243, 8687463, 9553139
   Rhea 31179; KEGG R04741; MetaNetX MNXR100546

35. Decanoyl-CoA:acetyl-CoA C-acyltransferase, EC 2.3.1.16
   3-oxododecanoyl-CoA + CoA => acetyl-CoA + decanoyl-CoA  (peroxisome)
   Genes: ACAA1 and MYO5B
   Evidence: PMID 1121274, 1679347, 3194209, 6378901, 8241273
   Rhea 31185, 31183; KEGG R04742; MetaNetX MNXR95199, MNXR95200

36. MAR03090, EC 1.3.3.6
   decanoyl-CoA + FAD => (2E)-decenoyl-CoA + FADH2  (peroxisome)
   Genes: ACOX3 or ACOX1
   Evidence: PMID 17603022, 6240978, 7876265
   Rhea 40180, 40179; MetaNetX MNXR95364

37. (S)-Hydroxydecanoyl-CoA hydro-lyase, EC 4.2.1.17
   (2E)-decenoyl-CoA + H2O => (S)-hydroxydecanoyl-CoA  (peroxisome)
   Genes: HADHA and EHHADH and ECI1 and ECI2
   Evidence: PMID 8012501, 8188243
   Rhea 31191; KEGG R04744; MetaNetX MNXR97889

38. (S)-hydroxydecanoyl-CoA:NAD+ oxidoreductase, EC 1.1.1.35, 1.1.1.211
   (S)-hydroxydecanoyl-CoA + NAD+ => 3-oxodecanoyl-CoA + H+ + NADH  (peroxisome)
   Genes: ACAA1 and EHHADH and HSD17B4
   Evidence: PMID 10231530, 10329704, 1550553, 1651711, 7150615, 8188243, 8687463, 9553139
   Rhea 31187; KEGG R04743; MetaNetX MNXR100545

39. Octanoyl-CoA:acetyl-CoA C-acyltransferase, EC 2.3.1.16
   3-oxodecanoyl-CoA + CoA => acetyl-CoA + octanoyl-CoA  (peroxisome)
   Genes: ACAA1 and MYO5B
   Evidence: PMID 1121274, 1679347, 3194209, 6378901, 8241273
   Rhea 31089, 31087; KEGG R03778; MetaNetX MNXR95198

40. MAR03094, EC 1.3.3.6
   FAD + octanoyl-CoA => (2E)-octenoyl-CoA + FADH2  (peroxisome)
   Genes: ACOX3 or ACOX1
   Evidence: PMID 13295225, 3597357
   Rhea 40176, 40175

41. (S)-Hydroxyoctanoyl-CoA hydro-lyase, EC 4.2.1.17
   (2E)-octenoyl-CoA + H2O => (S)-hydroxyoctanoyl-CoA  (peroxisome)
   Genes: HADHA and EHHADH and ECI1 and ECI2
   Evidence: PMID 8012501, 8188243, 13295248
   Rhea 31199; KEGG R04746

42. (S)-hydroxyoctanoyl-CoA:NAD+ oxidoreductase, EC 1.1.1.35, 1.1.1.211
   (S)-hydroxyoctanoyl-CoA + NAD+ => 3-oxooctanoyl-CoA + H+ + NADH  (peroxisome)
   Genes: ACAA1 and EHHADH and HSD17B4
   Evidence: PMID 10231530, 10329704, 1550553, 1651711, 7150615, 8188243, 8687463, 9553139, 8687463
   Rhea 31195; KEGG R04745

43. Hexanoyl-CoA:acetyl-CoA C-acyltransferase, EC 2.3.1.16
   3-oxooctanoyl-CoA + CoA => acetyl-CoA + hexanoyl-CoA  (peroxisome)
   Genes: ACAA1 and MYO5B
   Evidence: PMID 1121274, 1679347, 3194209, 6378901, 8241273, 1550553
   Rhea 31205, 31203; KEGG R04747

44. MAR03098, EC 1.3.3.6
   FAD + hexanoyl-CoA => (2E)-hexenoyl-CoA + FADH2  (peroxisome)
   Genes: ACOX3 or ACOX1
   Evidence: PMID 13295225, 3597357
   Rhea 40312, 40311

45. (S)-Hydroxyhexanoyl-CoA hydro-lyase, EC 4.2.1.17
   (2E)-hexenoyl-CoA + H2O => (S)-hydroxyhexanoyl-CoA  (peroxisome)
   Genes: HADHA and EHHADH and ECI1 and ECI2
   Evidence: PMID 8012501, 8188243, 13295248
   Rhea 30547; KEGG R04749

46. (S)-hydroxyhexanoyl-CoA:NAD+ oxidoreductase, EC 1.1.1.35, 1.1.1.211
   (S)-hydroxyhexanoyl-CoA + NAD+ => 3-oxohexanoyl-CoA + H+ + NADH  (peroxisome)
   Genes: ACAA1 and EHHADH and HSD17B4
   Evidence: PMID 10231530, 10329704, 1550553, 1651711, 7150615, 8188243, 8687463, 9553139, 8687463
   Rhea 31143; KEGG R04748

47. butanoyl-CoA:acetyl-CoA C-butanoyltransferase, EC 2.3.1.16
   3-oxohexanoyl-CoA + CoA => acetyl-CoA + butyryl-CoA  (peroxisome)
   Genes: ACAA1 and MYO5B
   Evidence: PMID 10806397, 1121274, 1679347, 1735445, 1979337, 2048733, 3194209, 6378901, 8241273, 1550553
   Rhea 31111; KEGG R01177

48. MAR03102, EC 1.3.3.6
   butyryl-CoA + FAD => crotonyl-CoA + FADH2  (peroxisome)
   Genes: ACOX3 or ACOX1
   Evidence: PMID 13295225, 3597357

49. (S)-3-hydroxybutanoyl-CoA hydro-lyase, EC 4.2.1.17
   crotonyl-CoA + H2O => (S)-3-hydroxybutyryl-CoA  (peroxisome)
   Genes: HADHA and EHHADH and ECI1 and ECI2
   Evidence: PMID 1735445, 8012501, 8188243, 13295248
   Rhea 26558; KEGG R03026

50. (S)-3-Hydroxybutanoyl-CoA:NAD+ oxidoreductase, EC 1.1.1.35, 1.1.1.211
   (S)-3-hydroxybutyryl-CoA + NAD+ => acetoacetyl-CoA + H+ + NADH  (peroxisome)
   Genes: ACAA1 and EHHADH and HSD17B4
   Evidence: PMID 10231530, 10329704, 1651711, 1735445, 6773478, 7150615, 8188243, 8687463, 9553139, 8687463, 10231530
   Rhea 30799; KEGG R01975

Genes: ACOX3, ACOX1, HADHA, EHHADH, ECI1, ECI2, ACAA1, HSD17B4, MYO5B